A KEGG organism pathway
Organism: Bacillus sp. PGP15 (Prokaryotes > Bacteria > Bacilli > Bacillus)
Derived from the reference map by orthology, which does not show that the pathway is active here.
Only part of this genome's gene assignments is listed here.

[Reaction sequence 1 (genes listed for only part of it)]
(1) 5-Phospho-alpha-D-ribose 1-diphosphate <=> 1-(5-Phospho-D-ribosyl)-ATP. 1-(5-Phospho-D-ribosyl)-ATP + Diphosphate <=> ATP + 5-Phospho-alpha-D-ribose 1-diphosphate (R01071, EC 2.4.2.17). Catalysed by ATP phosphoribosyltransferase regulatory subunit: hisZ (MU858_07045).
(2) 1-(5-Phospho-D-ribosyl)-ATP => Phosphoribosyl-AMP. 1-(5-Phospho-D-ribosyl)-ATP + H2O <=> Phosphoribosyl-AMP + Diphosphate (R04035, EC 3.6.1.31). Catalysed by phosphoribosyl-ATP pyrophosphohydrolase: hisI (MU858_07085).
(3) Phosphoribosyl-AMP => 5-(5-Phospho-D-ribosylaminoformimino)-1-(5-phosphoribosyl)-imidazole-4-carboxamide. Reaction R04037.
(4) 5-(5-Phospho-D-ribosylaminoformimino)-1-(5-phosphoribosyl)-imidazole-4-carboxamide => N-(5'-Phospho-D-1'-ribulosylformimino)-5-amino-1-(5''-phospho-D-ribosyl)-4-imidazolecarboxamide. Reaction R04640.
(5) N-(5'-Phospho-D-1'-ribulosylformimino)-5-amino-1-(5''-phospho-D-ribosyl)-4-imidazolecarboxamide => D-erythro-1-(Imidazol-4-yl)glycerol 3-phosphate. Reaction R04558.
(6) D-erythro-1-(Imidazol-4-yl)glycerol 3-phosphate => 3-(Imidazol-4-yl)-2-oxopropyl phosphate. Reaction R03457.
(7) 3-(Imidazol-4-yl)-2-oxopropyl phosphate <=> L-Histidinol phosphate. L-Histidinol phosphate + 2-Oxoglutarate <=> 3-(Imidazol-4-yl)-2-oxopropyl phosphate + L-Glutamate (R03243, EC 2.6.1.9). Catalysed by histidinol-phosphate aminotransferase: hisC (MU858_07620), hisC (MU858_14535).
(8) L-Histidinol phosphate => L-Histidinol. Reaction R03013.
(9) L-Histidinol => L-Histidinal. L-Histidinol + NAD+ <=> L-Histidinal + NADH + H+ (R03012, EC 1.1.1.23). Catalysed by histidinol dehydrogenase: hisD (MU858_07055).
(10) L-Histidinal => L-Histidine. L-Histidinal + H2O + NAD+ <=> L-Histidine + NADH + H+ (R01163, EC 1.1.1.23). Catalysed by histidinol dehydrogenase: hisD.

[Reaction sequence 2 (genes listed for only part of it)]
(1) L-Histidine => Urocanate. L-Histidine <=> Urocanate + Ammonia (R01168, EC 4.3.1.3). Catalysed by histidine ammonia-lyase: hutH (MU858_18310).
(2) Urocanate => 4-Imidazolone-5-propanoate. 4-Imidazolone-5-propanoate <=> Urocanate + H2O (R02914, EC 4.2.1.49). Catalysed by urocanate hydratase: hutU (MU858_18305).
(3) 4-Imidazolone-5-propanoate => N-Formimino-L-glutamate. 4-Imidazolone-5-propanoate + H2O <=> N-Formimino-L-glutamate (R02288, EC 3.5.2.7). Catalysed by imidazolonepropionase: hutI (MU858_18300).
(4) N-Formimino-L-glutamate => N-Formyl-L-glutamate. Reaction R02286.
(5) N-Formyl-L-glutamate => L-Glutamate. Reaction R00525.

Name of this pathway: Histidine metabolism - Bacillus sp. PGP15
KEGG pathway bapp00340
Class: Metabolism > Amino acid metabolism

[Modules complete in this genome]
Histidine biosynthesis, PRPP => histidine (M00026)
